Path2Models BMID000000140351: Lipoic acid metabolism
Organism: Rhodothermus marinus (strain ATCC 43812 / DSM 4252 / R-10)
4 reactions and 2 genes.
The model assigns no subsystems; reactions are grouped by the KEGG pathway of their KEGG reaction, so a group may be only a fragment of its pathway. Arrows are two-way because the pipeline did not curate directions.

1. protein N6-(octanoyl)lysine:sulfur sulfurtransferase (MNXR60506_i), EC 2.8.1.8
   2 5'-deoxyadenosine + 2 L-methionine zwitterion + a [lipoyl-carrier protein] N6-lipoyl-L-lysine <=> 2 S-adenosyl-L-methionine + Protein N6-(octanoyl)lysine + 2 a sulfur acceptor  (intracellular)
   Genes: Rmar_2195

2. octanoyl-[acp]:protein N6-octanoyltransferase (MNXR48828_i), EC 2.3.1.181
   apoprotein + octanoyl-[acyl-carrier protein] <=> Protein N6-(octanoyl)lysine + holo-[acyl-carrier protein]  (intracellular)
   Genes: Rmar_2259

3. lipoyl-[acp]:protein N6-lipoyltransferase (MNXR60508_i), EC 2.3.1.181
   holo-[acyl-carrier protein] + a [lipoyl-carrier protein] N6-lipoyl-L-lysine <=> Lipoyl-[acp] + apoprotein  (intracellular)
   Genes: Rmar_2259

4. octanoyl-[acp]:sulfur sulfurtransferase (MNXR60507_i), EC 2.8.1.8
   2 5'-deoxyadenosine + 2 L-methionine zwitterion + Lipoyl-[acp] <=> 2 S-adenosyl-L-methionine + 2 a sulfur acceptor + octanoyl-[acyl-carrier protein]  (intracellular)
   Genes: Rmar_2195

Genes: Rmar_2195, Rmar_2259